One subsystem of AGORA2 Escherichia coli KTE24, a genome-scale metabolic model of Escherichia coli KTE24, version 2.01: 4 reactions and 6 genes.

- Adenine + 5-Phospho-alpha-D-ribose 1-diphosphate => AMP + Diphosphate in the cytosol. Adenine Phosphoribosyltransferase (EC 2.4.2.7, 2.4.2.8), encoded by WP_001329649.1 or WEG_RS12065.
- Guanine + 5-Phospho-alpha-D-ribose 1-diphosphate => GMP + Diphosphate in the cytosol. Guanine Phosphoribosyltransferase (EC 2.4.2.22, 2.4.2.7, 2.4.2.8), encoded by WEG_RS22930 or WEG_RS11055.
- Hypoxanthine + 5-Phospho-alpha-D-ribose 1-diphosphate => IMP + Diphosphate in the cytosol. Hypoxanthine Phosphoribosyltransferase (Hypoxanthine) (EC 2.4.2.8), encoded by WEG_RS22930.
- 5-Phospho-alpha-D-ribose 1-diphosphate + uracil => Diphosphate + UMP in the cytosol. uracil phosphoribosyltransferase (EC 2.4.2.9), encoded by unknown gene and (WP_001295473.1 or WEG_RS07425).

Genes: WP_001329649.1, WEG_RS12065, WEG_RS22930, WEG_RS11055, WP_001295473.1, WEG_RS07425

Subsystem: Nucleotide salvage pathway